One subsystem of Skeletal Muscle ['T1(81429)'] (ACabbia/tissueModels-distance), a genome-scale metabolic model of an organism or community that the file does not name: 26 reactions and 15 genes.
The model file names no subsystems; reactions are grouped by the subsystem or pathway that their identifiers have in BiGG, VMH, KEGG or MetaCyc, so a group may be only a fragment of its pathway.

1. dimethylallyltranstransferase, EC 2.5.1.1
   prenyl diphosphate(3-) + isopentenyl diphosphate(3-) → geranyl diphosphate(3-) + diphosphate(3-)  (peroxisome)
   Genes: HGNC:3631

2. geranyltranstransferase, EC 2.5.1.10
   geranyl diphosphate(3-) + isopentenyl diphosphate(3-) → 2-trans,6-trans-farnesyl diphosphate(3-) + diphosphate(3-)  (peroxisome)
   Genes: HGNC:3631

3. hydroxymethylglutaryl-CoA lyase, EC 4.1.3.4
   (3S)-3-hydroxy-3-methylglutaryl-CoA → acetoacetate + acetyl-CoA(4-)  (mitochondrion)
   Genes: HGNC:21359 or HGNC:5005

4. hydroxymethylglutaryl-CoA lyase, EC 4.1.3.4
   (3S)-3-hydroxy-3-methylglutaryl-CoA → acetoacetate + acetyl-CoA(4-)  (peroxisome)
   Genes: HGNC:5005

5. acetyl-CoA C-acetyltransferase, mitochondrial, EC 2.3.1.9
   2 acetyl-CoA(4-) → acetoacetyl-CoA(4-) + coenzyme A(4-)  (peroxisome)
   Genes: HGNC:94

6. (S)-3-Hydroxy-3-methylglutaryl-CoA acetoacetyl-CoA-lyase (CoA-acetylating) Synthesis and degradation of ketone bodies / Valine, leucine and isoleucine degradation / Butanoate metabolism EC:2.3.3.10
   coenzyme A(4-) + H+ + (3S)-3-hydroxy-3-methylglutaryl-CoA ⇌ acetoacetyl-CoA(4-) + acetyl-CoA(4-) + H2O  (peroxisome)
   Genes: HGNC:5007

7. Farnesyl-diphosphate:farnesyl-diphosphate farnesyltransferase Biosynthesis of steroids EC:2.5.1.21
   2 2-trans,6-trans-farnesyl diphosphate(3-) ⇌ presqualene diphosphate(3-) + diphosphate(3-)  (endoplasmic reticulum)
   Genes: HGNC:3629

8. Presqualene diphosphate:farnesyl-diphosphate farnesyltransferase Biosynthesis of steroids EC:2.5.1.21
   presqualene diphosphate(3-) + H+ + NADPH(4-) ⇌ NADP(3-) + diphosphate(3-) + squalene  (endoplasmic reticulum)
   Genes: HGNC:3629

9. C-3 sterol dehydrogenase (4-methylzymosterol)
   4beta-methylzymosterol-4alpha-carboxylic acid + NADP(3-) → 3-dehydro-4-methylzymosterol + CO2 + H+ + NADPH(4-)  (endoplasmic reticulum)
   Genes: HGNC:13398

10. C-4 methyl sterol oxidase
   3-dehydro-4-methylzymosterol + NADP(3-) + dioxygen → CO2 + H+ + NADPH(4-) + zymosterol intermediate 2  (endoplasmic reticulum)
   Genes: HGNC:13398

11. C-3 sterol keto reductase (zymosterol)
   H+ + NADPH(4-) + zymosterol intermediate 2 → NADP(3-) + zymosterol  (endoplasmic reticulum)
   Genes: HGNC:5213

12. lanosterol D24-reductase Biosynthesis of steroids EC:1.3.1.72
   5alpha-cholest-7-en-3beta-ol + NADP(3-) ⇌ 5alpha-cholesta-7,24-dien-3beta-ol + H+ + NADPH(4-)  (endoplasmic reticulum)
   Genes: HGNC:2859

13. 24-dehydrocholesterol reductase [Precursor]
   5alpha-cholesta-7,24-dien-3beta-ol + FADH2(2-) → FAD + 5alpha-cholest-7-en-3beta-ol  (endoplasmic reticulum)
   Genes: HGNC:2651 or HGNC:2859

14. Lathosterol oxidase, EC 1.14.21.6
   H+ + 5alpha-cholest-7-en-3beta-ol + NADPH(4-) + dioxygen → cholesta-5,7-dien-3beta-ol + 2 H2O + NADP(3-)  (endoplasmic reticulum)
   Genes: HGNC:10547 or HGNC:2651

15. 7-dehydrocholesterol reductase, EC 1.3.1.21
   cholesta-5,7-dien-3beta-ol + H+ + NADPH(4-) → cholesterol + NADP(3-)  (endoplasmic reticulum)
   Genes: HGNC:2860

16. delta24-sterol reductase Biosynthesis of steroids EC:1.3.1.72
   H+ + NADPH(4-) + zymosterol ⇌ NADP(3-) + 5alpha-cholest-8-en-3beta-ol  (endoplasmic reticulum)
   Genes: HGNC:2859

17. 3-beta-hydroxysteroid-delta(8),delta(7)-isomerase, EC 5.3.3.5
   5alpha-cholest-8-en-3beta-ol → 5alpha-cholest-7-en-3beta-ol  (endoplasmic reticulum)
   Genes: HGNC:3133

18. Lathosterol oxidase
   5alpha-cholesta-7,24-dien-3beta-ol + H+ + NADPH(4-) + dioxygen → 7-dehydrodesmosterol + 2 H2O + NADP(3-)  (endoplasmic reticulum)
   Genes: HGNC:10547

19. 7-dehydrocholesterol reductase, EC 1.3.1.21
   7-dehydrodesmosterol + H+ + NADPH(4-) → desmosterol + NADP(3-)  (endoplasmic reticulum)
   Genes: HGNC:2860

20. 24-dehydrocholesterol reductase [Precursor]
   desmosterol + FADH2(2-) → cholesterol + FAD  (endoplasmic reticulum)
   Genes: HGNC:2859

21. C-4 sterol methyl oxidase (4,4-dimethylzymosterol)
   14-demethyllanosterol + 3 H+ + 3 NADPH(4-) + 3 dioxygen → 4beta-methylzymosterol-4alpha-carboxylic acid + 4 H2O + 3 NADP(3-)  (endoplasmic reticulum)
   Genes: HGNC:10545

22. Squalene epoxidase, endoplasmic reticular (NADP), EC 1.14.13.132, 1.14.14.17, 1.14.99.7
   H+ + NADPH(4-) + dioxygen + squalene → (S)-2,3-epoxysqualene + H2O + NADP(3-)  (endoplasmic reticulum)
   Genes: HGNC:11279

23. Squalene synthase, EC 2.5.1.21
   2 2-trans,6-trans-farnesyl diphosphate(3-) + H+ + NADPH(4-) → NADP(3-) + 2 diphosphate(3-) + squalene  (endoplasmic reticulum)
   Genes: HGNC:3629

24. 24-dehydrocholesterol reductase [Precursor]
   FADH2(2-) + zymosterol → FAD + 5alpha-cholest-8-en-3beta-ol  (endoplasmic reticulum)
   Genes: HGNC:2859

25. 3-beta-hydroxysteroid-delta(8),delta(7)-isomerase, EC 5.3.3.5
   zymosterol → 5alpha-cholesta-7,24-dien-3beta-ol  (endoplasmic reticulum)
   Genes: HGNC:3133

26. C-4 methyl sterol oxidase
   3-dehydro-4-methylzymosterol + NAD(1-) + dioxygen → CO2 + H+ + NADH(2-) + zymosterol intermediate 2  (endoplasmic reticulum)
   Genes: HGNC:10545 or HGNC:13398

Genes: HGNC:94, HGNC:13398, HGNC:5213, HGNC:10545, HGNC:2859, HGNC:2651, HGNC:2860, HGNC:3631, HGNC:3133, HGNC:21359, HGNC:5005, HGNC:10547, HGNC:11279, HGNC:3629, HGNC:5007

Subsystem: Cholesterol metabolism